Pathway: Metabolic pathways - Haemophilus influenzae R2866 (nontypeable) (part 4 of 5)
KEGG pathway hiz01100
Organism: Haemophilus influenzae R2866 (nontypeable) (Prokaryotes > Bacteria > other Gammaproteobacteria > Haemophilus)
Derived from the reference map by orthology, which does not show that the pathway is active here.

[Further reactions]
  Thiamin monophosphate <=> Thiamine. Thiamin monophosphate + H2O <=> Thiamine + Orthophosphate (R02135, EC 3.1.3.100). Catalysed by ribosome biogenesis GTPase / thiamine phosphate phosphatase: rsgA (R2866_0741).
  L-Threonine <=> 2-Oxobutanoate. L-Threonine <=> 2-Oxobutanoate + Ammonia (R00996, EC 4.3.1.19). Catalysed by threonine dehydratase: ilvA (R2866_1655).
  7,8-Dihydroneopterin 3'-triphosphate <=> 6-Pyruvoyltetrahydropterin. 7,8-Dihydroneopterin 3'-triphosphate <=> 6-Pyruvoyltetrahydropterin + Triphosphate (R04286, EC 4.2.3.12). Catalysed by 6-pyruvoyltetrahydropterin/6-carboxytetrahydropterin synthase: queD.
  N-Acetyl-D-mannosamine <=> N-Acetyl-D-mannosamine 6-phosphate. ATP + N-Acetyl-D-mannosamine <=> ADP + N-Acetyl-D-mannosamine 6-phosphate (R02705, EC 2.7.1.60). Catalysed by N-acylmannosamine kinase: nanK (R2866_0443).
  N-Acetylneuraminate <=> CMP-N-acetylneuraminate. CTP + N-Acetylneuraminate <=> Diphosphate + CMP-N-acetylneuraminate (R01117, EC 2.7.7.43). Catalysed by N-acylneuraminate cytidylyltransferase: neuA (R2866_0861).
  Ammonia <=> L-Glutamine. ATP + L-Glutamate + Ammonia <=> ADP + Orthophosphate + L-Glutamine (R00253, EC 6.3.1.2). Catalysed by glutamine synthetase: glnA (R2866_1517).
  (2R)-3-Sulfolactate <=> 3-Sulfopyruvate. (2R)-3-Sulfolactate + NAD+ <=> 3-Sulfopyruvate + NADH + H+ (R07136, EC 1.1.1.37). Catalysed by malate dehydrogenase: mdh.
  L-Aspartate 4-semialdehyde <=> L-2,4-Diaminobutanoate. L-Glutamate + L-Aspartate 4-semialdehyde <=> 2-Oxoglutarate + L-2,4-Diaminobutanoate (R06977, EC 2.6.1.76). Catalysed by diaminobutyrate-2-oxoglutarate transaminase: dat (R2866_1432).
  D-Mannonate <=> 2-Dehydro-3-deoxy-D-gluconate. D-Mannonate <=> 2-Dehydro-3-deoxy-D-gluconate + H2O (R05606, EC 4.2.1.8). Catalysed by mannonate dehydratase: uxuA (R2866_0649).
  O-Phospho-L-homoserine <=> L-Threonine. O-Phospho-L-homoserine + H2O <=> L-Threonine + Orthophosphate (R01466, EC 4.2.3.1). Catalysed by threonine synthase: thrC (R2866_0514).
  L-Serine <=> Pyruvate. L-Serine <=> Pyruvate + Ammonia (R00220, EC 4.3.1.17, 4.3.1.19). Catalysed by L-serine dehydratase: sdaA (R2866_0292); threonine dehydratase: ilvA.
  8-Amino-7-(carboxyamino)nonanoate <=> Dethiobiotin. 8-Amino-7-(carboxyamino)nonanoate + ATP <=> Dethiobiotin + ADP + Orthophosphate (R12934, EC 6.3.3.3). Catalysed by dethiobiotin synthetase: ynfK, bioD-2.
  dTDP-glucose <=> dTDP-4-oxo-6-deoxy-D-glucose. dTDP-glucose <=> dTDP-4-oxo-6-deoxy-D-glucose + H2O (R06513, EC 4.2.1.46). Catalysed by dTDP-glucose 4,6-dehydratase: rfbB (R2866_1509).
  Decaprenol phosphate + UDP-N-acetyl-D-glucosamine <=> GlcNAc-pyrophosphoryldecaprenol. UDP-N-acetyl-D-glucosamine + Decaprenol phosphate <=> UMP + GlcNAc-pyrophosphoryldecaprenol (R12075, EC 2.7.8.35). Catalysed by UDP-GlcNAc:undecaprenyl-phosphate/decaprenyl-phosphate GlcNAc-1-phosphate transferase: rfe (R2866_0737).
  1D-myo-Inositol 3-phosphate <=> myo-Inositol. 1D-myo-Inositol 3-phosphate + H2O <=> myo-Inositol + Orthophosphate (R01187, EC 3.1.3.25). Catalysed by myo-inositol-1(or 4)-monophosphatase: suhB (R2866_1445).
  gamma-L-Glutamylputrescine <=> gamma-Glutamyl-gamma-aminobutyraldehyde. gamma-L-Glutamylputrescine + H2O + Oxygen <=> gamma-Glutamyl-gamma-aminobutyraldehyde + Ammonia + Hydrogen peroxide (R07415, EC 1.4.3.-). Catalysed by gamma-glutamylputrescine oxidase: ordL (R2866_0077).
  (S)-Malate <=> Pyruvate + CO2. (S)-Malate + NADP+ <=> Pyruvate + CO2 + NADPH + H+ (R00216, EC 1.1.1.40). Catalysed by malate dehydrogenase (oxaloacetate-decarboxylating)(NADP+): maeB (R2866_0833).
  Dihydrolipoylprotein <=> Lipoylprotein. Dihydrolipoylprotein + NAD+ <=> Lipoylprotein + NADH + H+ (R03815, EC 1.8.1.4). Catalysed by dihydrolipoyl dehydrogenase: lpdA.
  sn-Glycerol 3-phosphate <=> 1-Acyl-sn-glycerol 3-phosphate. sn-Glycerol 3-phosphate + Acyl-CoA <=> 1-Acyl-sn-glycerol 3-phosphate + CoA (R00851, EC 2.3.1.15). Catalysed by glycerol-3-phosphate O-acyltransferase: plsB (R2866_1648).
  1-Acyl-sn-glycerol 3-phosphate <=> Phosphatidate. Phosphatidate + CoA <=> 1-Acyl-sn-glycerol 3-phosphate + Acyl-CoA (R02241, EC 2.3.1.51). Catalysed by 1-acyl-sn-glycerol-3-phosphate acyltransferase: plsC (R2866_1660).
  (S)-1-Pyrroline-5-carboxylate <=> L-Proline. L-Proline + NAD+ <=> (S)-1-Pyrroline-5-carboxylate + NADH + H+ (R01248, EC 1.5.1.2). Catalysed by pyrroline-5-carboxylate reductase: proC.
  L-Arogenate <=> L-Phenylalanine. L-Arogenate <=> L-Phenylalanine + H2O + CO2 (R00691, EC 4.2.1.51). Catalysed by chorismate mutase / prephenate dehydratase: pheA.
  N-Acetyl-D-glucosamine <=> N-Acetyl-D-glucosamine 6-phosphate. ATP + N-Acetyl-D-glucosamine <=> ADP + N-Acetyl-D-glucosamine 6-phosphate (R01201, EC 2.7.1.59). Catalysed by N-acetylglucosamine kinase: nagK (R2866_0407).
  L-Ornithine <=> Putrescine. L-Ornithine <=> Putrescine + CO2 (R00670, EC 4.1.1.17). Catalysed by ornithine decarboxylase: speF (R2866_1878).
  Starch <=> D-Glucose 1-phosphate. Starch + Orthophosphate <=> Amylose + D-Glucose 1-phosphate (R02111, EC 2.4.1.1). Catalysed by glycogen phosphorylase: glgP (R2866_1041); 4-alpha-glucanotransferase: malQ (R2866_1046); glycogen debranching enzyme: glgX (R2866_1044).
  Hexadecanoic acid <=> Palmitoyl-CoA. ATP + Hexadecanoic acid + CoA <=> AMP + Palmitoyl-CoA + Diphosphate (R01280, EC 6.2.1.3). Catalysed by long-chain-fatty-acid---CoA ligase: fadD (R2866_0183), R2866_0703.
  D-Ribose 5-phosphate <=> 5-Phospho-alpha-D-ribose 1-diphosphate. ATP + D-Ribose 5-phosphate <=> AMP + 5-Phospho-alpha-D-ribose 1-diphosphate (R01049, EC 2.7.6.1). Catalysed by ribose-phosphate pyrophosphokinase: prsA (R2866_1139).
  D-Ribose 5-phosphate + D-Glyceraldehyde 3-phosphate + L-Glutamine <=> Pyridoxal phosphate. D-Ribose 5-phosphate + D-Glyceraldehyde 3-phosphate + L-Glutamine <=> Pyridoxal phosphate + L-Glutamate + 3 H2O + Orthophosphate (R10089, EC 4.3.3.6). Catalysed by pyridoxal 5'-phosphate synthase pdxS subunit: pdxS (R2866_0807); pyridoxal 5'-phosphate synthase pdxT subunit: pdxT (R2866_0806).
  2-Oxoadipate <=> Glutaryl-CoA. 2-Oxoadipate + CoA + NAD+ <=> Glutaryl-CoA + CO2 + NADH + H+ (R01933, EC 1.2.1.-). Catalysed by dihydrolipoyl dehydrogenase: lpdA; 2-oxoglutarate dehydrogenase E2 component (dihydrolipoamide succinyltransferase): sucB.
  Malonyl-[acyl-carrier protein] + Hexadecanoyl-[acp] <=> 3-Oxostearoyl-[acp]. Hexadecanoyl-[acp] + Malonyl-[acyl-carrier protein] <=> 3-Oxostearoyl-[acp] + Acyl-carrier protein + CO2 (R07762, EC 2.3.1.41). Catalysed by 3-oxoacyl-[acyl-carrier-protein] synthase I: fabB.
  3-Oxostearoyl-[acp] <=> (3R)-3-Hydroxyoctadecanoyl-[acyl-carrier protein]. 3-Oxostearoyl-[acp] + NADPH + H+ <=> (3R)-3-Hydroxyoctadecanoyl-[acyl-carrier protein] + NADP+ (R07763, EC 1.1.1.100). Catalysed by 3-oxoacyl-[acyl-carrier protein] reductase: fabG.
  (3R)-3-Hydroxyoctadecanoyl-[acyl-carrier protein] <=> (2E)-Octadecenoyl-[acp]. (3R)-3-Hydroxyoctadecanoyl-[acyl-carrier protein] <=> (2E)-Octadecenoyl-[acp] + H2O (R07764, EC 2.3.1.-, 4.2.1.-). Catalysed by 3-hydroxyacyl-[acyl-carrier-protein] dehydratase: fabZ.
  (2E)-Octadecenoyl-[acp] <=> Octadecanoyl-[acyl-carrier protein]. (2E)-Octadecenoyl-[acp] + NADH + H+ <=> Octadecanoyl-[acyl-carrier protein] + NAD+ (R07765, EC 1.3.1.9). Catalysed by enoyl-[acyl-carrier protein] reductase I: fabI.
  Retinol <=> Retinal. Retinol + NAD+ <=> Retinal + NADH + H+ (R02124, EC 1.1.1.1). Catalysed by S-(hydroxymethyl)glutathione dehydrogenase / alcohol dehydrogenase: frmA (R2866_0404).
  CoA <=> Acyl-carrier protein. CoA + Apo-[acyl-carrier protein] <=> Adenosine 3',5'-bisphosphate + Acyl-carrier protein (R01625, EC 2.7.8.-). Catalysed by 4'-phosphopantetheinyl transferase: R2866_0435.
  Pantetheine 4'-phosphate <=> Dephospho-CoA. Dephospho-CoA + H2O <=> Pantetheine 4'-phosphate + AMP (R03036, EC 3.6.1.9). Catalysed by nucleoside triphosphate diphosphatase: mazG (R2866_0113).
  Butanoyl-CoA <=> Acetoacetyl-CoA. Butanoyl-CoA + Acetoacetate <=> Butanoic acid + Acetoacetyl-CoA (R01365, EC 2.8.3.9). Catalysed by acetate CoA/acetoacetate CoA-transferase alpha subunit: atoD (R2866_1620); acetate CoA/acetoacetate CoA-transferase beta subunit: atoA (R2866_1621).
  Acetoacetyl-CoA <=> Acetoacetate. Acetoacetyl-CoA + Acetate <=> Acetoacetate + Acetyl-CoA (R01359, EC 2.8.3.8). Catalysed by acetate CoA/acetoacetate CoA-transferase alpha subunit: atoD; acetate CoA/acetoacetate CoA-transferase beta subunit: atoA.
  Propanoyl-CoA <=> Propanoyl phosphate. Propanoyl-CoA + Orthophosphate <=> Propanoyl phosphate + CoA (R00921, EC 2.3.1.8). Catalysed by phosphate acetyltransferase: pta.
  Fumarate <=> L-Aspartate. L-Aspartate <=> Fumarate + Ammonia (R00490, EC 4.3.1.1). Catalysed by aspartate ammonia-lyase: aspA (R2866_0044).
  L-Glutamate <=> D-Glutamate (R00260, EC 5.1.1.3). Catalysed by glutamate racemase: murI (R2866_0709).
  (4R)-4-Hydroxy-2-oxoglutarate <=> L-erythro-4-Hydroxyglutamate. L-erythro-4-Hydroxyglutamate + 2-Oxoglutarate <=> (4R)-4-Hydroxy-2-oxoglutarate + L-Glutamate (R05052, EC 2.6.1.1). Catalysed by aspartate aminotransferase: aspC.
  Pyridoxine <=> Pyridoxine phosphate. ATP + Pyridoxine <=> ADP + Pyridoxine phosphate (R01909, EC 2.7.1.35). Catalysed by pyridoxine kinase: pdxY (R2866_0168).
  Pyridoxine <=> Pyridoxine phosphate. Pyridoxine + Orthophosphate <=> Pyridoxine phosphate + H2O (R01911, EC 3.1.3.74). Catalysed by sugar-phosphatase / pyridoxal phosphatase: yigL (R2866_1876).
  Pyruvate <=> (S)-Lactate. (S)-Lactate + 2 Ferricytochrome c <=> Pyruvate + 2 Ferrocytochrome c + 2 H+ (R00196, EC 1.1.2.3). Catalysed by L-lactate dehydrogenase (cytochrome): lldD (R2866_0710).
  Pyruvate <=> Acetyl-CoA. Pyruvate + CoA + NAD+ <=> Acetyl-CoA + CO2 + NADH + H+ (R00209, EC 1.2.1.104). Catalysed by pyruvate dehydrogenase E1 component: aceE (R2866_0822); dihydrolipoyl dehydrogenase: lpdA; pyruvate dehydrogenase E2 component (dihydrolipoyllysine-residue acetyltransferase): aceF (R2866_0821).
  Pyruvate <=> Acetyl-CoA. Acetyl-CoA + Formate <=> CoA + Pyruvate (R00212, EC 2.3.1.54). Catalysed by formate C-acetyltransferase: pflB (R2866_0409).
  Pyruvate <=> (R)-Lactate. (R)-Lactate + NAD+ <=> Pyruvate + NADH + H+ (R00704, EC 1.1.1.28). Catalysed by D-lactate dehydrogenase (quinone): dld (R2866_0805); D-lactate dehydrogenase: ldhA (R2866_0618).
  Pyruvate <=> L-Cysteine. L-Cysteine + H2O <=> Hydrogen sulfide + Pyruvate + Ammonia (R00782, EC 4.4.1.13). Catalysed by cysteine-S-conjugate beta-lyase: metC; cysteine-S-conjugate beta-lyase: patB.
  L-Cystine <=> Thiocysteine. L-Cystine + H2O <=> Pyruvate + Ammonia + Thiocysteine (R02408, EC 4.4.1.13). Catalysed by cysteine-S-conjugate beta-lyase: metC; cysteine-S-conjugate beta-lyase: patB.
  L-Cysteate <=> 3-Sulfopyruvate. L-Cysteate + 2-Oxoglutarate <=> 3-Sulfopyruvate + L-Glutamate (R02433, EC 2.6.1.1). Catalysed by aspartate aminotransferase: aspC.
  D-Alanine <=> D-Alanyl-D-alanine. ATP + 2 D-Alanine <=> ADP + Orthophosphate + D-Alanyl-D-alanine (R01150, EC 6.3.2.4). Catalysed by D-alanine-D-alanine ligase: ddlB (R2866_1261).
  3-Sulfinylpyruvate <=> 3-Sulfino-L-alanine. 3-Sulfino-L-alanine + 2-Oxoglutarate <=> 3-Sulfinylpyruvate + L-Glutamate (R02619, EC 2.6.1.1). Catalysed by aspartate aminotransferase: aspC.
  L-Cysteine + [Enzyme]-cysteine <=> [Enzyme]-S-sulfanylcysteine. [Enzyme]-cysteine + L-Cysteine <=> [Enzyme]-S-sulfanylcysteine + L-Alanine (R07460, EC 2.8.1.7). Catalysed by cysteine desulfurase: iscS (R2866_0197).
  Pyruvate <=> (R)-Lactate. (R)-Lactate + Quinone <=> Pyruvate + Hydroquinone (R11591, EC 1.1.5.12). Catalysed by D-lactate dehydrogenase (quinone): dld.
  Mercaptopyruvate <=> L-Cysteine. L-Cysteine + 2-Oxoglutarate <=> Mercaptopyruvate + Glutamate (R00896, EC 2.6.1.1). Catalysed by aspartate aminotransferase: aspC.
  Phosphoenolpyruvate <=> Pyruvate. Nucleoside triphosphate + Pyruvate <=> NDP + Phosphoenolpyruvate (R02320, EC 2.7.1.40). Catalysed by pyruvate kinase: pykA.
  Glyoxylate <=> Glycolate. Glycolate + NAD+ <=> Glyoxylate + NADH + H+ (R00717, EC 1.1.1.29). Catalysed by glycerate dehydrogenase: hprA.
  2-Oxoglutarate <=> Succinyl-CoA. 2-Oxoglutarate + CoA + NAD+ <=> Succinyl-CoA + CO2 + NADH + H+ (R08549, EC 1.2.1.105). Catalysed by 2-oxoglutarate dehydrogenase E1 component: sucA; dihydrolipoyl dehydrogenase: lpdA; 2-oxoglutarate dehydrogenase E2 component (dihydrolipoamide succinyltransferase): sucB.
  Itaconate <=> Itaconyl-CoA. ATP + Itaconate + CoA <=> ADP + Orthophosphate + Itaconyl-CoA (R02404, EC 6.2.1.5). Catalysed by succinyl-CoA synthetase alpha subunit: sucD; succinyl-CoA synthetase beta subunit: sucC.
  Glycerone phosphate <=> Methylglyoxal. Glycerone phosphate <=> Methylglyoxal + Orthophosphate (R01016, EC 4.2.3.3). Catalysed by methylglyoxal synthase: mgsA (R2866_0823).
  GTP <=> GMP. GTP + H2O <=> GMP + Diphosphate (R00426, EC 3.6.1.9). Catalysed by nucleoside triphosphate diphosphatase: mazG.
  GTP <=> Guanosine 3'-diphosphate 5'-triphosphate. ATP + GTP <=> AMP + Guanosine 3'-diphosphate 5'-triphosphate (R00429, EC 2.7.6.5). Catalysed by GTP pyrophosphokinase: relA (R2866_0239); GTP diphosphokinase / guanosine-3',5'-bis(diphosphate) 3'-diphosphatase: spoT (R2866_0707).
  Guanosine 3'-diphosphate 5'-triphosphate <=> Guanosine 3',5'-bis(diphosphate). Guanosine 3'-diphosphate 5'-triphosphate + H2O <=> Guanosine 3',5'-bis(diphosphate) + Orthophosphate (R03409, EC 3.6.1.11, 3.6.1.40). Catalysed by exopolyphosphatase / guanosine-5'-triphosphate,3'-diphosphate pyrophosphatase: R2866_1781.
  Guanosine 3',5'-bis(diphosphate) <=> GDP. Guanosine 3',5'-bis(diphosphate) + H2O <=> GDP + Diphosphate (R00336, EC 3.1.7.2). Catalysed by GTP diphosphokinase / guanosine-3',5'-bis(diphosphate) 3'-diphosphatase: spoT.
  GDP <=> GTP. GTP + Pyruvate <=> GDP + Phosphoenolpyruvate (R00430, EC 2.7.1.40). Catalysed by pyruvate kinase: pykA.
  GTP <=> 3',5'-Cyclic GMP. GTP <=> 3',5'-Cyclic GMP + Diphosphate (R00434, EC 4.6.1.1). Catalysed by adenylate cyclase, class 1: cya (R2866_1696).
  Guanine <=> GMP. GMP + Diphosphate <=> Guanine + 5-Phospho-alpha-D-ribose 1-diphosphate (R01229, EC 2.4.2.22, 2.4.2.8). Catalysed by hypoxanthine phosphoribosyltransferase: hpt (R2866_1248); xanthine phosphoribosyltransferase: gptB (R2866_1784), gptA (R2866_1800).
  Xanthine <=> Xanthosine 5'-phosphate. Xanthosine 5'-phosphate + Diphosphate <=> Xanthine + 5-Phospho-alpha-D-ribose 1-diphosphate (R02142, EC 2.4.2.22, 2.4.2.8). Catalysed by hypoxanthine phosphoribosyltransferase: hpt; xanthine phosphoribosyltransferase: gptB, gptA.
  Xanthosine 5'-phosphate <=> Xanthosine. Xanthosine 5'-phosphate + H2O <=> Xanthosine + Orthophosphate (R02719, EC 3.1.3.5). Catalysed by 5'-nucleotidase: R2866_0898; 5'/3'-nucleotidase: surE; 5'-nucleotidase / UDP-sugar diphosphatase: nucA.
  Xanthosine <=> Xanthine. Xanthosine + Orthophosphate <=> Xanthine + alpha-D-Ribose 1-phosphate (R02297, EC 2.4.2.1). Catalysed by purine-nucleoside phosphorylase: deoD.
  dGTP <=> dGMP. dGTP + H2O <=> dGMP + Diphosphate (R01855, EC 3.6.1.-). Catalysed by XTP/dITP diphosphohydrolase: rdgB (R2866_0325).
  dGTP <=> Deoxyguanosine. dGTP + H2O <=> Deoxyguanosine + Triphosphate (R01856, EC 3.1.5.1). Catalysed by dGTPase: dgt (R2866_0881).
  Deoxyguanosine <=> dGMP. dGMP + H2O <=> Deoxyguanosine + Orthophosphate (R01968, EC 3.1.3.5). Catalysed by 5'-nucleotidase: R2866_0898; 5'/3'-nucleotidase: surE; 5'-nucleotidase / UDP-sugar diphosphatase: nucA.
  Deoxyguanosine <=> Guanine. Deoxyguanosine + Orthophosphate <=> Guanine + 2-Deoxy-D-ribose 1-phosphate (R01969, EC 2.4.2.1). Catalysed by purine-nucleoside phosphorylase: deoD.
  GTP <=> dGTP. GTP + Formate <=> dGTP + CO2 + H2O (R11633, EC 1.1.98.6). Catalysed by ribonucleoside-triphosphate reductase (formate): nrdD (R2866_0629).
  Dihydrofolate <=> Folate. Dihydrofolate + NAD+ <=> Folate + NADH + H+ (R02235, EC 1.5.1.3). Catalysed by dihydrofolate reductase: folA.
  Folate <=> Tetrahydrofolate. Tetrahydrofolate + 2 NAD+ <=> Folate + 2 NADH + 2 H+ (R00937, EC 1.5.1.3). Catalysed by dihydrofolate reductase: folA.
  Tetrahydrofolate <=> 10-Formyltetrahydrofolate. 10-Formyltetrahydrofolate + H2O <=> Formate + Tetrahydrofolate (R00944, EC 3.5.1.10). Catalysed by formyltetrahydrofolate deformylase: purU (R2866_1121).
  Folinic acid <=> 5,10-Methenyltetrahydrofolate. ATP + Folinic acid + H+ <=> ADP + Orthophosphate + 5,10-Methenyltetrahydrofolate (R02301, EC 6.3.3.2). Catalysed by 5-formyltetrahydrofolate cyclo-ligase: ygfA (R2866_1534).
  Tetrahydrofolate <=> 10-Formyltetrahydrofolate. L-Methionyl-tRNA + 10-Formyltetrahydrofolate <=> Tetrahydrofolate + N-Formylmethionyl-tRNA (R03940, EC 2.1.2.9). Catalysed by methionyl-tRNA formyltransferase: fmt (R2866_1864).
  Tetrahydrofolate <=> 5,10-Methenyltetrahydrofolate. 5'-Phosphoribosylglycinamide + 5,10-Methenyltetrahydrofolate + H2O <=> 5'-Phosphoribosyl-N-formylglycinamide + Tetrahydrofolate (R04326, EC 2.1.2.2). Catalysed by phosphoribosylglycinamide formyltransferase 1: purN.
  Folate <=> Tetrahydrofolate. Tetrahydrofolate + 2 NADP+ <=> Folate + 2 NADPH + 2 H+ (R00940, EC 1.5.1.3). Catalysed by dihydrofolate reductase: folA.
  Dihydrofolate <=> Folate. Dihydrofolate + NADP+ <=> Folate + NADPH + H+ (R02236, EC 1.5.1.3). Catalysed by dihydrofolate reductase: folA.
  Thiosulfate <=> Sulfite. Thiosulfate + Cyanide ion <=> Sulfite + Thiocyanate (R01931, EC 2.8.1.1). Catalysed by thiosulfate sulfurtransferase: glpE (R2866_1795).
  P1,P4-Bis(5'-adenosyl)tetraphosphate <=> ADP. P1,P4-Bis(5'-adenosyl)tetraphosphate + H2O <=> 2 ADP (R00125, EC 3.6.1.41). Catalysed by bis(5'-nucleosyl)-tetraphosphatase (symmetrical): apaH (R2866_0032).
  Adenosine <=> Adenine. Adenosine + Orthophosphate <=> Adenine + alpha-D-Ribose 1-phosphate (R01561, EC 2.4.2.1). Catalysed by purine-nucleoside phosphorylase: deoD; purine-nucleoside/S-methyl-5'-thioadenosine phosphorylase / adenosine deaminase: yfiH.
  AMP <=> Adenine. AMP + Diphosphate <=> Adenine + 5-Phospho-alpha-D-ribose 1-diphosphate (R00190, EC 2.4.2.7). Catalysed by adenine phosphoribosyltransferase: apt (R2866_0819).
  ATP <=> AMP. ATP + H2O <=> AMP + Diphosphate (R00087, EC 3.6.1.9). Catalysed by nucleoside triphosphate diphosphatase: mazG.
  ATP <=> 3',5'-Cyclic AMP. ATP <=> 3',5'-Cyclic AMP + Diphosphate (R00089, EC 4.6.1.1). Catalysed by adenylate cyclase, class 1: cya.
  3',5'-Cyclic AMP <=> AMP. 3',5'-Cyclic AMP + H2O <=> AMP (R00191, EC 3.1.4.53). Catalysed by 3',5'-cyclic-AMP phosphodiesterase: cpdA (R2866_0174).
  dATP <=> dADP. dATP + Pyruvate <=> dADP + Phosphoenolpyruvate (R01138, EC 2.7.1.40). Catalysed by pyruvate kinase: pykA.
  dADP <=> dAMP. ATP + dAMP <=> ADP + dADP (R01547, EC 2.7.4.3). Catalysed by adenylate kinase: adk.
  dAMP <=> Deoxyadenosine. dAMP + H2O <=> Deoxyadenosine + Orthophosphate (R02088, EC 3.1.3.5). Catalysed by 5'-nucleotidase: R2866_0898; 5'/3'-nucleotidase: surE; 5'-nucleotidase / UDP-sugar diphosphatase: nucA.
  Deoxyadenosine <=> Adenine. Deoxyadenosine + Orthophosphate <=> Adenine + 2-Deoxy-D-ribose 1-phosphate (R02557, EC 2.4.2.1). Catalysed by purine-nucleoside phosphorylase: deoD.
  ATP <=> dATP. ATP + Formate <=> dATP + CO2 + H2O (R11634, EC 1.1.98.6). Catalysed by ribonucleoside-triphosphate reductase (formate): nrdD.
  Dimethyl sulfide <=> Dimethyl sulfoxide. Dimethyl sulfide + Menaquinone + H2O <=> Dimethyl sulfoxide + Menaquinol (R09501, EC 1.8.5.3). Catalysed by anaerobic dimethyl sulfoxide reductase subunit A: dmsA (R2866_1351); anaerobic dimethyl sulfoxide reductase subunit B: dmsB (R2866_1352); anaerobic dimethyl sulfoxide reductase subunit C: dmsC (R2866_1353).
  1-(5'-Phosphoribosyl)-5-amino-4-imidazolecarboxamide <=> 5-Amino-4-imidazolecarboxyamide. 1-(5'-Phosphoribosyl)-5-amino-4-imidazolecarboxamide + Diphosphate <=> 5-Amino-4-imidazolecarboxyamide + 5-Phospho-alpha-D-ribose 1-diphosphate (R04378, EC 2.4.2.7). Catalysed by adenine phosphoribosyltransferase: apt.
  Hypoxanthine <=> Deoxyinosine. Deoxyinosine + Orthophosphate <=> Hypoxanthine + 2-Deoxy-D-ribose 1-phosphate (R02748, EC 2.4.2.1). Catalysed by purine-nucleoside phosphorylase: deoD.
  IMP <=> Hypoxanthine. IMP + Diphosphate <=> Hypoxanthine + 5-Phospho-alpha-D-ribose 1-diphosphate (R01132, EC 2.4.2.8). Catalysed by hypoxanthine phosphoribosyltransferase: hpt.
  Dimethylallyl diphosphate <=> tRNA containing 6-isopentenyladenosine. Dimethylallyl diphosphate + tRNA adenine <=> Diphosphate + tRNA containing 6-isopentenyladenosine (R01122, EC 2.5.1.75). Catalysed by tRNA dimethylallyltransferase: trpX (R2866_0636).
  3-Methyl-2-oxobutanoic acid <=> L-Valine. L-Valine + Pyruvate <=> 3-Methyl-2-oxobutanoic acid + L-Alanine (R01215, EC 2.6.1.66). Catalysed by alanine-synthesizing transaminase: yfbQ.
  2-Oxobutanoate <=> Propanoyl-CoA. 2-Oxobutanoate + CoA <=> Propanoyl-CoA + Formate (R06987, EC 2.3.1.54). Catalysed by formate C-acetyltransferase: pflB.
  alpha-D-Glucose <=> D-Fructose (R00878, EC 5.3.1.5). Catalysed by xylose isomerase: xylA (R2866_1288).
  D-Fructose 1-phosphate <=> Glycerone phosphate. D-Fructose 1-phosphate <=> Glycerone phosphate + D-Glyceraldehyde (R02568, EC 4.1.2.13). Catalysed by fructose-bisphosphate aldolase, class II: fba.
  D-Fructose 1-phosphate <=> D-Fructose 1,6-bisphosphate. ATP + D-Fructose 1-phosphate <=> ADP + D-Fructose 1,6-bisphosphate (R13203, EC 2.7.1.56). Catalysed by 1-phosphofructokinase: fruK (R2866_0127).
  D-Fructose <=> D-Fructose 1-phosphate. Protein N(pi)-phospho-L-histidine + D-Fructose <=> Protein histidine + D-Fructose 1-phosphate (R03232, EC 2.7.1.202). Catalysed by fructose PTS system EIIBC or EIIC component: fruA (R2866_0128).
  alpha-D-Glucose <=> beta-D-Glucose (R01602, EC 5.1.3.3). Catalysed by aldose 1-epimerase: galM.
  alpha-D-Glucose 6-phosphate <=> alpha-D-Glucose. Protein N(pi)-phospho-L-histidine + D-Glucose <=> Protein histidine + alpha-D-Glucose 6-phosphate (R02738, EC 2.7.1.199). Catalysed by sugar PTS system EIIA component: crr (R2866_0744).
  CTP <=> CMP. CTP + H2O <=> CMP + Diphosphate (R00515, EC 3.6.1.9). Catalysed by nucleoside triphosphate diphosphatase: mazG.
  CMP <=> Cytidine. CMP + H2O <=> Cytidine + Orthophosphate (R00511, EC 3.1.3.5). Catalysed by 5'-nucleotidase: R2866_0898; 5'/3'-nucleotidase: surE; 5'-nucleotidase / UDP-sugar diphosphatase: nucA.
  Cytidine <=> Uridine. Cytidine + H2O <=> Uridine + Ammonia (R01878, EC 3.5.4.5). Catalysed by cytidine deaminase: cdd (R2866_1052).
  CMP <=> Cytidine. ATP + Cytidine <=> ADP + CMP (R00513, EC 2.7.1.48). Catalysed by uridine kinase: udk (R2866_0458).
  CMP <=> Cytidine. UTP + Cytidine <=> UDP + CMP (R00516). Catalysed by uridine kinase: udk.
  CMP <=> Cytidine. GTP + Cytidine <=> GDP + CMP (R00517, EC 2.7.1.48). Catalysed by uridine kinase: udk.
  CMP <=> Cytidine. dATP + Cytidine <=> dADP + CMP (R01548). Catalysed by uridine kinase: udk.
  CMP <=> Cytidine. dGTP + Cytidine <=> dGDP + CMP (R02091). Catalysed by uridine kinase: udk.
  CMP <=> Cytidine. dCTP + Cytidine <=> dCDP + CMP (R02371). Catalysed by uridine kinase: udk.
  CMP <=> Cytidine. dUTP + Cytidine <=> dUDP + CMP (R02372). Catalysed by uridine kinase: udk.
  CDP <=> CMP. ATP + CMP <=> ADP + CDP (R00512, EC 2.7.4.25). Catalysed by CMP/dCMP kinase: cmkA (R2866_0808).
  dCTP <=> dUTP. dCTP + H2O <=> dUTP + Ammonia (R02325, EC 3.5.4.13). Catalysed by dCTP deaminase: dcd (R2866_0457).
  dUDP <=> dUMP. ATP + dUMP <=> ADP + dUDP (R02098, EC 2.7.4.9). Catalysed by dTMP kinase: tmk.
  dUTP <=> UTP. UTP + Formate <=> dUTP + CO2 + H2O (R11635, EC 1.1.98.6). Catalysed by ribonucleoside-triphosphate reductase (formate): nrdD.
  CTP <=> dCTP. CTP + Formate <=> dCTP + CO2 + H2O (R11636, EC 1.1.98.6). Catalysed by ribonucleoside-triphosphate reductase (formate): nrdD.
  L-Serine <=> Dehydroalanine. L-Serine <=> Dehydroalanine + H2O (R00590, EC 4.3.1.17). Catalysed by L-serine dehydratase: sdaA.
  L-Serine <=> 5,10-Methylenetetrahydromethanopterin. L-Serine + 5,6,7,8-Tetrahydromethanopterin <=> 5,10-Methylenetetrahydromethanopterin + Glycine + H2O (R09099, EC 2.1.2.1). Catalysed by glycine hydroxymethyltransferase: glyA.
  Chitobiose <=> N-Acetyl-D-glucosamine. Chitobiose + H2O <=> 2 N-Acetyl-D-glucosamine (R00022, EC 3.2.1.52). Catalysed by beta-N-acetylhexosaminidase: nagZ (R2866_1422).
  Hydroxyproline <=> L-1-Pyrroline-3-hydroxy-5-carboxylate. Hydroxyproline + NAD+ <=> L-1-Pyrroline-3-hydroxy-5-carboxylate + NADH + H+ (R03291, EC 1.5.1.2). Catalysed by pyrroline-5-carboxylate reductase: proC.
  Hydroxyproline <=> L-1-Pyrroline-3-hydroxy-5-carboxylate. Hydroxyproline + NADP+ <=> L-1-Pyrroline-3-hydroxy-5-carboxylate + NADPH + H+ (R03293, EC 1.5.1.2). Catalysed by pyrroline-5-carboxylate reductase: proC.
  UMP <=> UTP. UTP + H2O <=> UMP + Diphosphate (R00662, EC 3.6.1.9). Catalysed by nucleoside triphosphate diphosphatase: mazG.
  UMP <=> Uridine. UMP + H2O <=> Uridine + Orthophosphate (R00963, EC 3.1.3.5). Catalysed by 5'-nucleotidase: R2866_0898; 5'/3'-nucleotidase: surE; 5'-nucleotidase / UDP-sugar diphosphatase: nucA.
  UMP <=> Uracil. UMP + Diphosphate <=> Uracil + 5-Phospho-alpha-D-ribose 1-diphosphate (R00966, EC 2.4.2.9). Catalysed by uracil phosphoribosyltransferase: upp (R2866_0817); pyrimidine operon attenuation protein / uracil phosphoribosyltransferase: pyrR (R2866_0114).
  UMP <=> Uridine. UTP + Uridine <=> UDP + UMP (R00967). Catalysed by uridine kinase: udk.
  UMP <=> Uridine. GTP + Uridine <=> GDP + UMP (R00968, EC 2.7.1.48). Catalysed by uridine kinase: udk.
  UMP <=> Uridine. ITP + Uridine <=> IDP + UMP (R00970). Catalysed by uridine kinase: udk.
  UMP <=> Uridine. dGTP + Uridine <=> dGDP + UMP (R01880). Catalysed by uridine kinase: udk.
  UMP <=> Uridine. dTTP + Uridine <=> dTDP + UMP (R02097). Catalysed by uridine kinase: udk.
  UMP <=> Uridine. dCTP + Uridine <=> dCDP + UMP (R02327). Catalysed by uridine kinase: udk.
  UMP <=> Uridine. dUTP + Uridine <=> dUDP + UMP (R02332). Catalysed by uridine kinase: udk.
  Riboflavin <=> FMN. FMN + H2O <=> Riboflavin + Orthophosphate (R00548, EC 3.1.3.2). Catalysed by acid phosphatase (class B): aphA (R2866_0081).
  Thiamin diphosphate <=> Thiamin monophosphate. Thiamin diphosphate + H2O <=> Thiamin monophosphate + Orthophosphate (R00615, EC 3.6.1.-). Catalysed by ribosome biogenesis GTPase / thiamine phosphate phosphatase: rsgA.
  Thiamin diphosphate <=> Thiamin triphosphate. Thiamin diphosphate + ADP <=> Thiamin triphosphate + AMP (R11319, EC 2.7.4.3). Catalysed by adenylate kinase: adk.
  Inositol 1-phosphate <=> myo-Inositol. Inositol 1-phosphate + H2O <=> myo-Inositol + Orthophosphate (R01185, EC 3.1.3.25). Catalysed by myo-inositol-1(or 4)-monophosphatase: suhB.
  Menaquinone <=> Menaquinol. Menaquinone + H+ + NADH <=> Menaquinol + NAD+ (R02964, EC 1.6.5.2). Catalysed by NAD(P)H dehydrogenase (quinone): R2866_1077.
  Links Ubiquinol and Ubiquinone. 2 Ubiquinol + Oxygen + 4 H+ <=> 2 Ubiquinone + 2 H2O + 4 H+ (R11325, EC 7.1.1.7). Catalysed by cytochrome bd ubiquinol oxidase subunit I: cydA (R2866_1325); cytochrome bd ubiquinol oxidase subunit II: cydB (R2866_1326).
  meso-2,6-Diaminoheptanedioate <=> UDP-N-acetylmuramoyl-L-alanyl-gamma-D-glutamyl-meso-2,6-diaminopimelate. ATP + UDP-N-acetylmuramoyl-L-alanyl-D-glutamate + meso-2,6-Diaminoheptanedioate <=> ADP + Orthophosphate + UDP-N-acetylmuramoyl-L-alanyl-gamma-D-glutamyl-meso-2,6-diaminopimelate (R02788, EC 6.3.2.13). Catalysed by UDP-N-acetylmuramoyl-L-alanyl-D-glutamate--2,6-diaminopimelate ligase: murE (R2866_1268).
  UDP-N-acetylmuramoyl-L-alanyl-gamma-D-glutamyl-meso-2,6-diaminopimelate <=> UDP-N-acetylmuramoyl-L-alanyl-D-glutamyl-6-carboxy-L-lysyl-D-alanyl-D-alanine. ATP + UDP-N-acetylmuramoyl-L-alanyl-gamma-D-glutamyl-meso-2,6-diaminopimelate + D-Alanyl-D-alanine <=> ADP + Orthophosphate + UDP-N-acetylmuramoyl-L-alanyl-D-glutamyl-6-carboxy-L-lysyl-D-alanyl-D-alanine (R04617, EC 6.3.2.10). Catalysed by UDP-N-acetylmuramoyl-tripeptide--D-alanyl-D-alanine ligase: murF (R2866_1267).
  UDP-N-acetylmuramoyl-L-alanyl-D-glutamyl-6-carboxy-L-lysyl-D-alanyl-D-alanine <=> Undecaprenyl-diphospho-N-acetylmuramoyl-L-alanyl-D-glutamyl-meso-2,6-diaminopimeloyl-D-alanyl-D-alanine. UDP-N-acetylmuramoyl-L-alanyl-D-glutamyl-6-carboxy-L-lysyl-D-alanyl-D-alanine + di-trans,poly-cis-Undecaprenyl phosphate <=> UMP + Undecaprenyl-diphospho-N-acetylmuramoyl-L-alanyl-D-glutamyl-meso-2,6-diaminopimeloyl-D-alanyl-D-alanine (R05630, EC 2.7.8.13). Catalysed by phospho-N-acetylmuramoyl-pentapeptide-transferase: mraY (R2866_1266).
  Undecaprenyl-diphospho-N-acetylmuramoyl-L-alanyl-D-glutamyl-meso-2,6-diaminopimeloyl-D-alanyl-D-alanine <=> Undecaprenyl-diphospho-N-acetylmuramoyl-(N-acetylglucosamine)-L-alanyl-D-glutamyl-meso-2,6-diaminopimeloyl-D-alanyl-D-alanine. Undecaprenyl-diphospho-N-acetylmuramoyl-L-alanyl-D-glutamyl-meso-2,6-diaminopimeloyl-D-alanyl-D-alanine + UDP-N-acetyl-alpha-D-glucosamine <=> Undecaprenyl-diphospho-N-acetylmuramoyl-(N-acetylglucosamine)-L-alanyl-D-glutamyl-meso-2,6-diaminopimeloyl-D-alanyl-D-alanine + UDP (R05032, EC 2.4.1.227). Catalysed by UDP-N-acetylglucosamine--N-acetylmuramyl-(pentapeptide) pyrophosphoryl-undecaprenol N-acetylglucosamine transferase: murG (R2866_1263).
  UDP-glucose <=> D-Glucose 1-phosphate. UDP-glucose + H2O <=> UMP + D-Glucose 1-phosphate (R00287, EC 3.6.1.9). Catalysed by nucleoside triphosphate diphosphatase: mazG.
  O-Succinyl-L-homoserine <=> 2-Oxobutanoate. O-Succinyl-L-homoserine + H2O <=> 2-Oxobutanoate + Succinate + Ammonia (R00999, EC 2.5.1.48). Catalysed by cystathionine gamma-synthase: metB.
  O-Succinyl-L-homoserine <=> L-Homocysteine. O-Succinyl-L-homoserine + Hydrogen sulfide <=> L-Homocysteine + Succinate (R01288, EC 2.5.1.48). Catalysed by cystathionine gamma-synthase: metB.
  3-Hydroxyanthranilate <=> Cinnavalininate. 2 3-Hydroxyanthranilate + 4 Oxygen <=> Cinnavalininate + 2 Superoxide + 2 Hydrogen peroxide + 2 H+ (R02670, EC 1.11.1.6). Catalysed by catalase: hktE (R2866_1454).
